EMBL GEMs Alistipes shahii WAL 8301: Oxidative Phosphorylation
Organism: Alistipes shahii WAL 8301
3 reactions and 7 genes.
The model file names no subsystems; reactions are grouped by the subsystem or pathway that their identifiers have in BiGG, VMH, KEGG or MetaCyc, so a group may be only a fragment of its pathway.

1. Calcium transport via ABC system (CA2abc), EC 3.6.3.8
   ATP [cytosol] + H2O [cytosol] + Calcium [extracellular space] -> ADP [cytosol] + Calcium [cytosol] + H+ [cytosol] + Phosphate [cytosol]
   Genes: NQ492_RS04810

2. Pyruvate oxidase (POX)
   H2O + Pyruvate + Ubiquinone-8 -> Acetate + CO2 + Ubiquinol-8  (cytosol)
   Genes: NQ492_RS14590

3. Thioredoxin reductase (NADPH) (TRDR), EC 1.8.1.9
   H+ + NADPH + Oxidized thioredoxin -> NADP+ + Reduced thioredoxin  (cytosol)
   Genes: NQ492_RS13615 or trxB or WP_083810263.1 or (NQ492_RS13615 and trxB) or (trxB and trxA) or (trxB and NQ492_RS10675)

Genes: NQ492_RS04810, NQ492_RS14590, NQ492_RS13615, trxB, WP_083810263.1, trxA, NQ492_RS10675